Lipid phosphate phosphohydrolase 2 (gene PPAP2C, UniProt O43688, HMDBP00231, locus 19p13); also called PAP-2c, PAP2-G, PAP2-gamma, PAP2c, Phosphatidate phosphohydrolase type 2c, Phosphatidic acid phosphatase 2c (part 8 of 13)

Organism: Homo sapiens

Associated metabolites
PA(20:4(6E,8Z,11Z,13E)-2OH(5S,15S)/20:3(8Z,11Z,14Z)); PA(20:4(6E,8Z,11Z,13E)-2OH(5S,15S)/20:4(5Z,8Z,11Z,14Z)); PA(20:4(6E,8Z,11Z,13E)-2OH(5S,15S)/20:4(8Z,11Z,14Z,17Z)); PA(20:4(6E,8Z,11Z,13E)-2OH(5S,15S)/20:5(5Z,8Z,11Z,14Z,17Z)); PA(20:4(6E,8Z,11Z,13E)-2OH(5S,15S)/21:0); PA(20:4(6E,8Z,11Z,13E)-2OH(5S,15S)/22:0); PA(20:4(6E,8Z,11Z,13E)-2OH(5S,15S)/22:1(13Z)); PA(20:4(6E,8Z,11Z,13E)-2OH(5S,15S)/22:2(13Z,16Z)); PA(20:4(6E,8Z,11Z,13E)-2OH(5S,15S)/22:4(7Z,10Z,13Z,16Z)); PA(20:4(6E,8Z,11Z,13E)-2OH(5S,15S)/22:5(4Z,7Z,10Z,13Z,16Z)); PA(20:4(6E,8Z,11Z,13E)-2OH(5S,15S)/22:5(7Z,10Z,13Z,16Z,19Z)); PA(20:4(6E,8Z,11Z,13E)-2OH(5S,15S)/22:6(4Z,7Z,10Z,13Z,16Z,19Z)); PA(20:4(6E,8Z,11Z,13E)-2OH(5S,15S)/24:0); PA(20:4(6E,8Z,11Z,13E)-2OH(5S,15S)/24:1(15Z)); PA(20:4(6E,8Z,11Z,13E)-2OH(5S,15S)/2:0); PA(20:4(6E,8Z,11Z,13E)-2OH(5S,15S)/8:0); PA(20:4(6E,8Z,11Z,13E)-2OH(5S,15S)/a-13:0); PA(20:4(6E,8Z,11Z,13E)-2OH(5S,15S)/a-15:0); PA(20:4(6E,8Z,11Z,13E)-2OH(5S,15S)/a-17:0); PA(20:4(6E,8Z,11Z,13E)-2OH(5S,15S)/a-21:0); PA(20:4(6E,8Z,11Z,13E)-2OH(5S,15S)/a-25:0); PA(20:4(6E,8Z,11Z,13E)-2OH(5S,15S)/i-12:0); PA(20:4(6E,8Z,11Z,13E)-2OH(5S,15S)/i-13:0); PA(20:4(6E,8Z,11Z,13E)-2OH(5S,15S)/i-14:0); PA(20:4(6E,8Z,11Z,13E)-2OH(5S,15S)/i-15:0); PA(20:4(6E,8Z,11Z,13E)-2OH(5S,15S)/i-16:0); PA(20:4(6E,8Z,11Z,13E)-2OH(5S,15S)/i-17:0); PA(20:4(6E,8Z,11Z,13E)-2OH(5S,15S)/i-18:0); PA(20:4(6E,8Z,11Z,13E)-2OH(5S,15S)/i-19:0); PA(20:4(6E,8Z,11Z,13E)-2OH(5S,15S)/i-20:0); PA(20:4(6E,8Z,11Z,13E)-2OH(5S,15S)/i-21:0); PA(20:4(6E,8Z,11Z,13E)-2OH(5S,15S)/i-22:0); PA(20:4(6E,8Z,11Z,13E)-2OH(5S,15S)/i-24:0); PA(20:4(6E,8Z,11Z,13E)-2OH(5S,15S)/P-16:0); PA(20:4(6E,8Z,11Z,14Z)+=O(5)/10:0); PA(20:4(6E,8Z,11Z,14Z)+=O(5)/12:0); PA(20:4(6E,8Z,11Z,14Z)+=O(5)/13:0); PA(20:4(6E,8Z,11Z,14Z)+=O(5)/14:0); PA(20:4(6E,8Z,11Z,14Z)+=O(5)/14:1(9Z)); PA(20:4(6E,8Z,11Z,14Z)+=O(5)/15:0); PA(20:4(6E,8Z,11Z,14Z)+=O(5)/16:0); PA(20:4(6E,8Z,11Z,14Z)+=O(5)/16:1(9Z)); PA(20:4(6E,8Z,11Z,14Z)+=O(5)/17:0); PA(20:4(6E,8Z,11Z,14Z)+=O(5)/18:0); PA(20:4(6E,8Z,11Z,14Z)+=O(5)/18:1(11Z)); PA(20:4(6E,8Z,11Z,14Z)+=O(5)/18:1(9Z)); PA(20:4(6E,8Z,11Z,14Z)+=O(5)/18:2(9Z,11Z)); PA(20:4(6E,8Z,11Z,14Z)+=O(5)/18:2(9Z,12Z)); PA(20:4(6E,8Z,11Z,14Z)+=O(5)/18:3(6Z,9Z,12Z)); PA(20:4(6E,8Z,11Z,14Z)+=O(5)/18:3(9Z,12Z,15Z)); PA(20:4(6E,8Z,11Z,14Z)+=O(5)/18:4(6Z,9Z,12Z,15Z)); PA(20:4(6E,8Z,11Z,14Z)+=O(5)/19:0); PA(20:4(6E,8Z,11Z,14Z)+=O(5)/19:2(10Z,13Z)); PA(20:4(6E,8Z,11Z,14Z)+=O(5)/20:0); PA(20:4(6E,8Z,11Z,14Z)+=O(5)/20:1(11Z)); PA(20:4(6E,8Z,11Z,14Z)+=O(5)/20:2(11Z,14Z)); PA(20:4(6E,8Z,11Z,14Z)+=O(5)/20:3(5Z,8Z,11Z)); PA(20:4(6E,8Z,11Z,14Z)+=O(5)/20:3(8Z,11Z,14Z)); PA(20:4(6E,8Z,11Z,14Z)+=O(5)/20:4(5Z,8Z,11Z,14Z)); PA(20:4(6E,8Z,11Z,14Z)+=O(5)/20:4(8Z,11Z,14Z,17Z)); PA(20:4(6E,8Z,11Z,14Z)+=O(5)/20:5(5Z,8Z,11Z,14Z,17Z)); PA(20:4(6E,8Z,11Z,14Z)+=O(5)/21:0); PA(20:4(6E,8Z,11Z,14Z)+=O(5)/22:0); PA(20:4(6E,8Z,11Z,14Z)+=O(5)/22:1(13Z)); PA(20:4(6E,8Z,11Z,14Z)+=O(5)/22:2(13Z,16Z)); PA(20:4(6E,8Z,11Z,14Z)+=O(5)/22:4(7Z,10Z,13Z,16Z)); PA(20:4(6E,8Z,11Z,14Z)+=O(5)/22:5(4Z,7Z,10Z,13Z,16Z)); PA(20:4(6E,8Z,11Z,14Z)+=O(5)/22:5(7Z,10Z,13Z,16Z,19Z)); PA(20:4(6E,8Z,11Z,14Z)+=O(5)/22:6(4Z,7Z,10Z,13Z,16Z,19Z)); PA(20:4(6E,8Z,11Z,14Z)+=O(5)/24:0); PA(20:4(6E,8Z,11Z,14Z)+=O(5)/24:1(15Z)); PA(20:4(6E,8Z,11Z,14Z)+=O(5)/2:0); PA(20:4(6E,8Z,11Z,14Z)+=O(5)/8:0); PA(20:4(6E,8Z,11Z,14Z)+=O(5)/a-13:0); PA(20:4(6E,8Z,11Z,14Z)+=O(5)/a-15:0); PA(20:4(6E,8Z,11Z,14Z)+=O(5)/a-17:0); PA(20:4(6E,8Z,11Z,14Z)+=O(5)/a-21:0); PA(20:4(6E,8Z,11Z,14Z)+=O(5)/a-25:0); PA(20:4(6E,8Z,11Z,14Z)+=O(5)/i-12:0); PA(20:4(6E,8Z,11Z,14Z)+=O(5)/i-13:0); PA(20:4(6E,8Z,11Z,14Z)+=O(5)/i-14:0); PA(20:4(6E,8Z,11Z,14Z)+=O(5)/i-15:0); PA(20:4(6E,8Z,11Z,14Z)+=O(5)/i-16:0); PA(20:4(6E,8Z,11Z,14Z)+=O(5)/i-17:0); PA(20:4(6E,8Z,11Z,14Z)+=O(5)/i-18:0); PA(20:4(6E,8Z,11Z,14Z)+=O(5)/i-19:0); PA(20:4(6E,8Z,11Z,14Z)+=O(5)/i-20:0); PA(20:4(6E,8Z,11Z,14Z)+=O(5)/i-21:0); PA(20:4(6E,8Z,11Z,14Z)+=O(5)/i-22:0); PA(20:4(6E,8Z,11Z,14Z)+=O(5)/i-24:0); PA(20:4(6E,8Z,11Z,14Z)+=O(5)/P-16:0); PA(20:4(6E,8Z,11Z,14Z)-OH(5S)/10:0); PA(20:4(6E,8Z,11Z,14Z)-OH(5S)/12:0); PA(20:4(6E,8Z,11Z,14Z)-OH(5S)/13:0); PA(20:4(6E,8Z,11Z,14Z)-OH(5S)/14:0); PA(20:4(6E,8Z,11Z,14Z)-OH(5S)/14:1(9Z)); PA(20:4(6E,8Z,11Z,14Z)-OH(5S)/15:0); PA(20:4(6E,8Z,11Z,14Z)-OH(5S)/16:0); PA(20:4(6E,8Z,11Z,14Z)-OH(5S)/16:1(9Z)); PA(20:4(6E,8Z,11Z,14Z)-OH(5S)/17:0); PA(20:4(6E,8Z,11Z,14Z)-OH(5S)/18:0); PA(20:4(6E,8Z,11Z,14Z)-OH(5S)/18:1(11Z)); PA(20:4(6E,8Z,11Z,14Z)-OH(5S)/18:1(9Z)); PA(20:4(6E,8Z,11Z,14Z)-OH(5S)/18:2(9Z,11Z)); PA(20:4(6E,8Z,11Z,14Z)-OH(5S)/18:2(9Z,12Z)); PA(20:4(6E,8Z,11Z,14Z)-OH(5S)/18:3(6Z,9Z,12Z)); PA(20:4(6E,8Z,11Z,14Z)-OH(5S)/18:3(9Z,12Z,15Z)); PA(20:4(6E,8Z,11Z,14Z)-OH(5S)/18:4(6Z,9Z,12Z,15Z)); PA(20:4(6E,8Z,11Z,14Z)-OH(5S)/19:0); PA(20:4(6E,8Z,11Z,14Z)-OH(5S)/19:2(10Z,13Z)); PA(20:4(6E,8Z,11Z,14Z)-OH(5S)/20:0); PA(20:4(6E,8Z,11Z,14Z)-OH(5S)/20:1(11Z)); PA(20:4(6E,8Z,11Z,14Z)-OH(5S)/20:2(11Z,14Z)); PA(20:4(6E,8Z,11Z,14Z)-OH(5S)/20:3(5Z,8Z,11Z)); PA(20:4(6E,8Z,11Z,14Z)-OH(5S)/20:3(8Z,11Z,14Z)); PA(20:4(6E,8Z,11Z,14Z)-OH(5S)/20:4(5Z,8Z,11Z,14Z)); PA(20:4(6E,8Z,11Z,14Z)-OH(5S)/20:4(8Z,11Z,14Z,17Z)); PA(20:4(6E,8Z,11Z,14Z)-OH(5S)/20:5(5Z,8Z,11Z,14Z,17Z)); PA(20:4(6E,8Z,11Z,14Z)-OH(5S)/21:0); PA(20:4(6E,8Z,11Z,14Z)-OH(5S)/22:0); PA(20:4(6E,8Z,11Z,14Z)-OH(5S)/22:1(13Z)); PA(20:4(6E,8Z,11Z,14Z)-OH(5S)/22:2(13Z,16Z)); PA(20:4(6E,8Z,11Z,14Z)-OH(5S)/22:4(7Z,10Z,13Z,16Z)); PA(20:4(6E,8Z,11Z,14Z)-OH(5S)/22:5(4Z,7Z,10Z,13Z,16Z)); PA(20:4(6E,8Z,11Z,14Z)-OH(5S)/22:5(7Z,10Z,13Z,16Z,19Z)); PA(20:4(6E,8Z,11Z,14Z)-OH(5S)/22:6(4Z,7Z,10Z,13Z,16Z,19Z)); PA(20:4(6E,8Z,11Z,14Z)-OH(5S)/24:0); PA(20:4(6E,8Z,11Z,14Z)-OH(5S)/24:1(15Z)); PA(20:4(6E,8Z,11Z,14Z)-OH(5S)/2:0); PA(20:4(6E,8Z,11Z,14Z)-OH(5S)/8:0); PA(20:4(6E,8Z,11Z,14Z)-OH(5S)/a-13:0); PA(20:4(6E,8Z,11Z,14Z)-OH(5S)/a-15:0); PA(20:4(6E,8Z,11Z,14Z)-OH(5S)/a-17:0); PA(20:4(6E,8Z,11Z,14Z)-OH(5S)/a-21:0); PA(20:4(6E,8Z,11Z,14Z)-OH(5S)/a-25:0); PA(20:4(6E,8Z,11Z,14Z)-OH(5S)/i-12:0); PA(20:4(6E,8Z,11Z,14Z)-OH(5S)/i-13:0); PA(20:4(6E,8Z,11Z,14Z)-OH(5S)/i-14:0); PA(20:4(6E,8Z,11Z,14Z)-OH(5S)/i-15:0); PA(20:4(6E,8Z,11Z,14Z)-OH(5S)/i-16:0); PA(20:4(6E,8Z,11Z,14Z)-OH(5S)/i-17:0); PA(20:4(6E,8Z,11Z,14Z)-OH(5S)/i-18:0); PA(20:4(6E,8Z,11Z,14Z)-OH(5S)/i-19:0); PA(20:4(6E,8Z,11Z,14Z)-OH(5S)/i-20:0); PA(20:4(6E,8Z,11Z,14Z)-OH(5S)/i-21:0); PA(20:4(6E,8Z,11Z,14Z)-OH(5S)/i-22:0); PA(20:4(6E,8Z,11Z,14Z)-OH(5S)/i-24:0); PA(20:4(6E,8Z,11Z,14Z)-OH(5S)/P-16:0); PA(20:4(6Z,8E,10E,14Z)-2OH(5S,12R)/10:0); PA(20:4(6Z,8E,10E,14Z)-2OH(5S,12R)/12:0); PA(20:4(6Z,8E,10E,14Z)-2OH(5S,12R)/13:0); PA(20:4(6Z,8E,10E,14Z)-2OH(5S,12R)/14:0); PA(20:4(6Z,8E,10E,14Z)-2OH(5S,12R)/14:1(9Z)); PA(20:4(6Z,8E,10E,14Z)-2OH(5S,12R)/15:0); PA(20:4(6Z,8E,10E,14Z)-2OH(5S,12R)/16:0); PA(20:4(6Z,8E,10E,14Z)-2OH(5S,12R)/16:1(9Z)); PA(20:4(6Z,8E,10E,14Z)-2OH(5S,12R)/17:0); PA(20:4(6Z,8E,10E,14Z)-2OH(5S,12R)/18:0); PA(20:4(6Z,8E,10E,14Z)-2OH(5S,12R)/18:1(11Z)); PA(20:4(6Z,8E,10E,14Z)-2OH(5S,12R)/18:1(9Z)); PA(20:4(6Z,8E,10E,14Z)-2OH(5S,12R)/18:2(9Z,11Z)); PA(20:4(6Z,8E,10E,14Z)-2OH(5S,12R)/18:2(9Z,12Z)); PA(20:4(6Z,8E,10E,14Z)-2OH(5S,12R)/18:3(6Z,9Z,12Z)); PA(20:4(6Z,8E,10E,14Z)-2OH(5S,12R)/18:3(9Z,12Z,15Z)); PA(20:4(6Z,8E,10E,14Z)-2OH(5S,12R)/18:4(6Z,9Z,12Z,15Z)); PA(20:4(6Z,8E,10E,14Z)-2OH(5S,12R)/19:0); PA(20:4(6Z,8E,10E,14Z)-2OH(5S,12R)/19:2(10Z,13Z)); PA(20:4(6Z,8E,10E,14Z)-2OH(5S,12R)/20:0); PA(20:4(6Z,8E,10E,14Z)-2OH(5S,12R)/20:1(11Z)); PA(20:4(6Z,8E,10E,14Z)-2OH(5S,12R)/20:2(11Z,14Z)); PA(20:4(6Z,8E,10E,14Z)-2OH(5S,12R)/20:3(5Z,8Z,11Z)); PA(20:4(6Z,8E,10E,14Z)-2OH(5S,12R)/20:3(8Z,11Z,14Z)); PA(20:4(6Z,8E,10E,14Z)-2OH(5S,12R)/20:4(5Z,8Z,11Z,14Z)); PA(20:4(6Z,8E,10E,14Z)-2OH(5S,12R)/20:4(8Z,11Z,14Z,17Z)); PA(20:4(6Z,8E,10E,14Z)-2OH(5S,12R)/20:5(5Z,8Z,11Z,14Z,17Z)); PA(20:4(6Z,8E,10E,14Z)-2OH(5S,12R)/21:0); PA(20:4(6Z,8E,10E,14Z)-2OH(5S,12R)/22:0); PA(20:4(6Z,8E,10E,14Z)-2OH(5S,12R)/22:1(13Z)); PA(20:4(6Z,8E,10E,14Z)-2OH(5S,12R)/22:2(13Z,16Z)); PA(20:4(6Z,8E,10E,14Z)-2OH(5S,12R)/22:4(7Z,10Z,13Z,16Z)); PA(20:4(6Z,8E,10E,14Z)-2OH(5S,12R)/22:5(4Z,7Z,10Z,13Z,16Z)); PA(20:4(6Z,8E,10E,14Z)-2OH(5S,12R)/22:5(7Z,10Z,13Z,16Z,19Z)); PA(20:4(6Z,8E,10E,14Z)-2OH(5S,12R)/22:6(4Z,7Z,10Z,13Z,16Z,19Z)); PA(20:4(6Z,8E,10E,14Z)-2OH(5S,12R)/24:0); PA(20:4(6Z,8E,10E,14Z)-2OH(5S,12R)/24:1(15Z)); PA(20:4(6Z,8E,10E,14Z)-2OH(5S,12R)/2:0); PA(20:4(6Z,8E,10E,14Z)-2OH(5S,12R)/8:0); PA(20:4(6Z,8E,10E,14Z)-2OH(5S,12R)/a-13:0); PA(20:4(6Z,8E,10E,14Z)-2OH(5S,12R)/a-15:0); PA(20:4(6Z,8E,10E,14Z)-2OH(5S,12R)/a-17:0); PA(20:4(6Z,8E,10E,14Z)-2OH(5S,12R)/a-21:0); PA(20:4(6Z,8E,10E,14Z)-2OH(5S,12R)/a-25:0); PA(20:4(6Z,8E,10E,14Z)-2OH(5S,12R)/i-12:0); PA(20:4(6Z,8E,10E,14Z)-2OH(5S,12R)/i-13:0); PA(20:4(6Z,8E,10E,14Z)-2OH(5S,12R)/i-14:0); PA(20:4(6Z,8E,10E,14Z)-2OH(5S,12R)/i-15:0); PA(20:4(6Z,8E,10E,14Z)-2OH(5S,12R)/i-16:0); PA(20:4(6Z,8E,10E,14Z)-2OH(5S,12R)/i-17:0); PA(20:4(6Z,8E,10E,14Z)-2OH(5S,12R)/i-18:0); PA(20:4(6Z,8E,10E,14Z)-2OH(5S,12R)/i-19:0); PA(20:4(6Z,8E,10E,14Z)-2OH(5S,12R)/i-20:0); PA(20:4(6Z,8E,10E,14Z)-2OH(5S,12R)/i-21:0); PA(20:4(6Z,8E,10E,14Z)-2OH(5S,12R)/i-22:0); PA(20:4(6Z,8E,10E,14Z)-2OH(5S,12R)/i-24:0); PA(20:4(6Z,8E,10E,14Z)-2OH(5S,12R)/P-16:0); PA(20:4(7E,9E,11Z,13E)-3OH(5S,6R,15S)/10:0); PA(20:4(7E,9E,11Z,13E)-3OH(5S,6R,15S)/12:0); PA(20:4(7E,9E,11Z,13E)-3OH(5S,6R,15S)/13:0); PA(20:4(7E,9E,11Z,13E)-3OH(5S,6R,15S)/14:0); PA(20:4(7E,9E,11Z,13E)-3OH(5S,6R,15S)/14:1(9Z)); PA(20:4(7E,9E,11Z,13E)-3OH(5S,6R,15S)/15:0); PA(20:4(7E,9E,11Z,13E)-3OH(5S,6R,15S)/16:0); PA(20:4(7E,9E,11Z,13E)-3OH(5S,6R,15S)/16:1(9Z)); PA(20:4(7E,9E,11Z,13E)-3OH(5S,6R,15S)/17:0); PA(20:4(7E,9E,11Z,13E)-3OH(5S,6R,15S)/18:0); PA(20:4(7E,9E,11Z,13E)-3OH(5S,6R,15S)/18:1(11Z)); PA(20:4(7E,9E,11Z,13E)-3OH(5S,6R,15S)/18:1(9Z)); PA(20:4(7E,9E,11Z,13E)-3OH(5S,6R,15S)/18:2(9Z,11Z)); PA(20:4(7E,9E,11Z,13E)-3OH(5S,6R,15S)/18:2(9Z,12Z)); PA(20:4(7E,9E,11Z,13E)-3OH(5S,6R,15S)/18:3(6Z,9Z,12Z)); PA(20:4(7E,9E,11Z,13E)-3OH(5S,6R,15S)/18:3(9Z,12Z,15Z)); PA(20:4(7E,9E,11Z,13E)-3OH(5S,6R,15S)/18:4(6Z,9Z,12Z,15Z)); PA(20:4(7E,9E,11Z,13E)-3OH(5S,6R,15S)/19:0); PA(20:4(7E,9E,11Z,13E)-3OH(5S,6R,15S)/19:2(10Z,13Z)); PA(20:4(7E,9E,11Z,13E)-3OH(5S,6R,15S)/20:0); PA(20:4(7E,9E,11Z,13E)-3OH(5S,6R,15S)/20:1(11Z)); PA(20:4(7E,9E,11Z,13E)-3OH(5S,6R,15S)/20:2(11Z,14Z)); PA(20:4(7E,9E,11Z,13E)-3OH(5S,6R,15S)/20:3(5Z,8Z,11Z)); PA(20:4(7E,9E,11Z,13E)-3OH(5S,6R,15S)/20:3(8Z,11Z,14Z)); PA(20:4(7E,9E,11Z,13E)-3OH(5S,6R,15S)/20:4(5Z,8Z,11Z,14Z)); PA(20:4(7E,9E,11Z,13E)-3OH(5S,6R,15S)/20:4(8Z,11Z,14Z,17Z)); PA(20:4(7E,9E,11Z,13E)-3OH(5S,6R,15S)/20:5(5Z,8Z,11Z,14Z,17Z)); PA(20:4(7E,9E,11Z,13E)-3OH(5S,6R,15S)/21:0); PA(20:4(7E,9E,11Z,13E)-3OH(5S,6R,15S)/22:0); PA(20:4(7E,9E,11Z,13E)-3OH(5S,6R,15S)/22:1(13Z)); PA(20:4(7E,9E,11Z,13E)-3OH(5S,6R,15S)/22:2(13Z,16Z)); PA(20:4(7E,9E,11Z,13E)-3OH(5S,6R,15S)/22:4(7Z,10Z,13Z,16Z)); PA(20:4(7E,9E,11Z,13E)-3OH(5S,6R,15S)/22:5(4Z,7Z,10Z,13Z,16Z)); PA(20:4(7E,9E,11Z,13E)-3OH(5S,6R,15S)/22:5(7Z,10Z,13Z,16Z,19Z)); PA(20:4(7E,9E,11Z,13E)-3OH(5S,6R,15S)/22:6(4Z,7Z,10Z,13Z,16Z,19Z)); PA(20:4(7E,9E,11Z,13E)-3OH(5S,6R,15S)/24:0); PA(20:4(7E,9E,11Z,13E)-3OH(5S,6R,15S)/24:1(15Z)); PA(20:4(7E,9E,11Z,13E)-3OH(5S,6R,15S)/2:0); PA(20:4(7E,9E,11Z,13E)-3OH(5S,6R,15S)/8:0); PA(20:4(7E,9E,11Z,13E)-3OH(5S,6R,15S)/a-13:0); PA(20:4(7E,9E,11Z,13E)-3OH(5S,6R,15S)/a-15:0); PA(20:4(7E,9E,11Z,13E)-3OH(5S,6R,15S)/a-17:0); PA(20:4(7E,9E,11Z,13E)-3OH(5S,6R,15S)/a-21:0); PA(20:4(7E,9E,11Z,13E)-3OH(5S,6R,15S)/a-25:0); PA(20:4(7E,9E,11Z,13E)-3OH(5S,6R,15S)/i-12:0); PA(20:4(7E,9E,11Z,13E)-3OH(5S,6R,15S)/i-13:0); PA(20:4(7E,9E,11Z,13E)-3OH(5S,6R,15S)/i-14:0); PA(20:4(7E,9E,11Z,13E)-3OH(5S,6R,15S)/i-15:0); PA(20:4(7E,9E,11Z,13E)-3OH(5S,6R,15S)/i-16:0); PA(20:4(7E,9E,11Z,13E)-3OH(5S,6R,15S)/i-17:0); PA(20:4(7E,9E,11Z,13E)-3OH(5S,6R,15S)/i-18:0); PA(20:4(7E,9E,11Z,13E)-3OH(5S,6R,15S)/i-19:0); PA(20:4(7E,9E,11Z,13E)-3OH(5S,6R,15S)/i-20:0); PA(20:4(7E,9E,11Z,13E)-3OH(5S,6R,15S)/i-21:0); PA(20:4(7E,9E,11Z,13E)-3OH(5S,6R,15S)/i-22:0); PA(20:4(7E,9E,11Z,13E)-3OH(5S,6R,15S)/i-24:0); PA(20:4(7E,9E,11Z,13E)-3OH(5S,6R,15S)/P-16:0); PA(20:4(8Z,11Z,14Z,17Z)-2OH(5S,6R)/10:0); PA(20:4(8Z,11Z,14Z,17Z)-2OH(5S,6R)/12:0); PA(20:4(8Z,11Z,14Z,17Z)-2OH(5S,6R)/13:0); PA(20:4(8Z,11Z,14Z,17Z)-2OH(5S,6R)/14:0); PA(20:4(8Z,11Z,14Z,17Z)-2OH(5S,6R)/14:1(9Z)); PA(20:4(8Z,11Z,14Z,17Z)-2OH(5S,6R)/15:0); PA(20:4(8Z,11Z,14Z,17Z)-2OH(5S,6R)/16:0); PA(20:4(8Z,11Z,14Z,17Z)-2OH(5S,6R)/16:1(9Z)); PA(20:4(8Z,11Z,14Z,17Z)-2OH(5S,6R)/17:0); PA(20:4(8Z,11Z,14Z,17Z)-2OH(5S,6R)/18:0); PA(20:4(8Z,11Z,14Z,17Z)-2OH(5S,6R)/18:1(11Z)); PA(20:4(8Z,11Z,14Z,17Z)-2OH(5S,6R)/18:1(9Z)); PA(20:4(8Z,11Z,14Z,17Z)-2OH(5S,6R)/18:2(9Z,11Z)); PA(20:4(8Z,11Z,14Z,17Z)-2OH(5S,6R)/18:2(9Z,12Z)); PA(20:4(8Z,11Z,14Z,17Z)-2OH(5S,6R)/18:3(6Z,9Z,12Z)); PA(20:4(8Z,11Z,14Z,17Z)-2OH(5S,6R)/18:3(9Z,12Z,15Z)); PA(20:4(8Z,11Z,14Z,17Z)-2OH(5S,6R)/18:4(6Z,9Z,12Z,15Z)); PA(20:4(8Z,11Z,14Z,17Z)-2OH(5S,6R)/19:0); PA(20:4(8Z,11Z,14Z,17Z)-2OH(5S,6R)/19:2(10Z,13Z)); PA(20:4(8Z,11Z,14Z,17Z)-2OH(5S,6R)/20:0); PA(20:4(8Z,11Z,14Z,17Z)-2OH(5S,6R)/20:1(11Z)); PA(20:4(8Z,11Z,14Z,17Z)-2OH(5S,6R)/20:2(11Z,14Z)); PA(20:4(8Z,11Z,14Z,17Z)-2OH(5S,6R)/20:3(5Z,8Z,11Z)); PA(20:4(8Z,11Z,14Z,17Z)-2OH(5S,6R)/20:3(8Z,11Z,14Z)); PA(20:4(8Z,11Z,14Z,17Z)-2OH(5S,6R)/20:4(5Z,8Z,11Z,14Z)); PA(20:4(8Z,11Z,14Z,17Z)-2OH(5S,6R)/20:4(8Z,11Z,14Z,17Z)); PA(20:4(8Z,11Z,14Z,17Z)-2OH(5S,6R)/20:5(5Z,8Z,11Z,14Z,17Z)); PA(20:4(8Z,11Z,14Z,17Z)-2OH(5S,6R)/21:0); PA(20:4(8Z,11Z,14Z,17Z)-2OH(5S,6R)/22:0); PA(20:4(8Z,11Z,14Z,17Z)-2OH(5S,6R)/22:1(13Z)); PA(20:4(8Z,11Z,14Z,17Z)-2OH(5S,6R)/22:2(13Z,16Z)); PA(20:4(8Z,11Z,14Z,17Z)-2OH(5S,6R)/22:4(7Z,10Z,13Z,16Z)); PA(20:4(8Z,11Z,14Z,17Z)-2OH(5S,6R)/22:5(4Z,7Z,10Z,13Z,16Z)); PA(20:4(8Z,11Z,14Z,17Z)-2OH(5S,6R)/22:5(7Z,10Z,13Z,16Z,19Z)); PA(20:4(8Z,11Z,14Z,17Z)-2OH(5S,6R)/22:6(4Z,7Z,10Z,13Z,16Z,19Z)); PA(20:4(8Z,11Z,14Z,17Z)-2OH(5S,6R)/24:0); PA(20:4(8Z,11Z,14Z,17Z)-2OH(5S,6R)/24:1(15Z)); PA(20:4(8Z,11Z,14Z,17Z)-2OH(5S,6R)/2:0); PA(20:4(8Z,11Z,14Z,17Z)-2OH(5S,6R)/8:0); PA(20:4(8Z,11Z,14Z,17Z)-2OH(5S,6R)/a-13:0); PA(20:4(8Z,11Z,14Z,17Z)-2OH(5S,6R)/a-15:0); PA(20:4(8Z,11Z,14Z,17Z)-2OH(5S,6R)/a-17:0); PA(20:4(8Z,11Z,14Z,17Z)-2OH(5S,6R)/a-21:0); PA(20:4(8Z,11Z,14Z,17Z)-2OH(5S,6R)/a-25:0); PA(20:4(8Z,11Z,14Z,17Z)-2OH(5S,6R)/i-12:0); PA(20:4(8Z,11Z,14Z,17Z)-2OH(5S,6R)/i-13:0); PA(20:4(8Z,11Z,14Z,17Z)-2OH(5S,6R)/i-14:0); PA(20:4(8Z,11Z,14Z,17Z)-2OH(5S,6R)/i-15:0); PA(20:4(8Z,11Z,14Z,17Z)-2OH(5S,6R)/i-16:0); PA(20:4(8Z,11Z,14Z,17Z)-2OH(5S,6R)/i-17:0); PA(20:4(8Z,11Z,14Z,17Z)-2OH(5S,6R)/i-18:0); PA(20:4(8Z,11Z,14Z,17Z)-2OH(5S,6R)/i-19:0); PA(20:4(8Z,11Z,14Z,17Z)-2OH(5S,6R)/i-20:0); PA(20:4(8Z,11Z,14Z,17Z)-2OH(5S,6R)/i-21:0); PA(20:4(8Z,11Z,14Z,17Z)-2OH(5S,6R)/i-22:0); PA(20:4(8Z,11Z,14Z,17Z)-2OH(5S,6R)/i-24:0); PA(20:4(8Z,11Z,14Z,17Z)-2OH(5S,6R)/P-16:0); PA(20:4(8Z,11Z,14Z,17Z)/14:0); PA(20:4(8Z,11Z,14Z,17Z)/14:1(9Z)); PA(20:4(8Z,11Z,14Z,17Z)/15:0); PA(20:4(8Z,11Z,14Z,17Z)/16:0); PA(20:4(8Z,11Z,14Z,17Z)/16:1(9Z)); PA(20:4(8Z,11Z,14Z,17Z)/18:0); PA(20:4(8Z,11Z,14Z,17Z)/18:1(11Z)); PA(20:4(8Z,11Z,14Z,17Z)/18:1(12Z)-2OH(9,10)); PA(20:4(8Z,11Z,14Z,17Z)/18:1(12Z)-O(9S,10R)); PA(20:4(8Z,11Z,14Z,17Z)/18:1(9Z)); PA(20:4(8Z,11Z,14Z,17Z)/18:1(9Z)-O(12,13)); PA(20:4(8Z,11Z,14Z,17Z)/18:2(10E,12Z)+=O(9)); PA(20:4(8Z,11Z,14Z,17Z)/18:2(9Z,11E)+=O(13)); PA(20:4(8Z,11Z,14Z,17Z)/18:2(9Z,12Z)); PA(20:4(8Z,11Z,14Z,17Z)/18:3(10,12,15)-OH(9)); PA(20:4(8Z,11Z,14Z,17Z)/18:3(6Z,9Z,12Z)); PA(20:4(8Z,11Z,14Z,17Z)/18:3(9,11,15)-OH(13)); PA(20:4(8Z,11Z,14Z,17Z)/18:3(9Z,12Z,15Z)); PA(20:4(8Z,11Z,14Z,17Z)/18:4(6Z,9Z,12Z,15Z)); PA(20:4(8Z,11Z,14Z,17Z)/20:0); PA(20:4(8Z,11Z,14Z,17Z)/20:1(11Z)); PA(20:4(8Z,11Z,14Z,17Z)/20:2(11Z,14Z)); PA(20:4(8Z,11Z,14Z,17Z)/20:3(5Z,11Z,14Z)-O(8,9)); PA(20:4(8Z,11Z,14Z,17Z)/20:3(5Z,8Z,11Z)); PA(20:4(8Z,11Z,14Z,17Z)/20:3(5Z,8Z,11Z)-O(14R,15S)); PA(20:4(8Z,11Z,14Z,17Z)/20:3(5Z,8Z,14Z)-O(11S,12R)); PA(20:4(8Z,11Z,14Z,17Z)/20:3(6,8,11)-OH(5)); PA(20:4(8Z,11Z,14Z,17Z)/20:3(8Z,11Z,14Z)); PA(20:4(8Z,11Z,14Z,17Z)/20:3(8Z,11Z,14Z)-2OH(5,6)); PA(20:4(8Z,11Z,14Z,17Z)/20:3(8Z,11Z,14Z)-O(5,6)); PA(20:4(8Z,11Z,14Z,17Z)/20:4(5E,8Z,12Z,14Z)-OH(11R)); PA(20:4(8Z,11Z,14Z,17Z)/20:4(5Z,7E,11Z,14Z)-OH(9)); PA(20:4(8Z,11Z,14Z,17Z)/20:4(5Z,8Z,10E,14Z)-OH(12S)); PA(20:4(8Z,11Z,14Z,17Z)/20:4(5Z,8Z,11Z,13E)+=O(15)); PA(20:4(8Z,11Z,14Z,17Z)/20:4(5Z,8Z,11Z,13E)-OH(15S)); PA(20:4(8Z,11Z,14Z,17Z)/20:4(5Z,8Z,11Z,14Z)); PA(20:4(8Z,11Z,14Z,17Z)/20:4(5Z,8Z,11Z,14Z)-OH(16R)); PA(20:4(8Z,11Z,14Z,17Z)/20:4(5Z,8Z,11Z,14Z)-OH(17)); PA(20:4(8Z,11Z,14Z,17Z)/20:4(5Z,8Z,11Z,14Z)-OH(18R)); PA(20:4(8Z,11Z,14Z,17Z)/20:4(5Z,8Z,11Z,14Z)-OH(19S)); PA(20:4(8Z,11Z,14Z,17Z)/20:4(5Z,8Z,11Z,14Z)-OH(20)); PA(20:4(8Z,11Z,14Z,17Z)/20:4(6E,8Z,11Z,13E)-2OH(5S,15S)); PA(20:4(8Z,11Z,14Z,17Z)/20:4(6E,8Z,11Z,14Z)+=O(5)); PA(20:4(8Z,11Z,14Z,17Z)/20:4(6E,8Z,11Z,14Z)-OH(5S)); PA(20:4(8Z,11Z,14Z,17Z)/20:4(6Z,8E,10E,14Z)-2OH(5S,12R)); PA(20:4(8Z,11Z,14Z,17Z)/20:4(7E,9E,11Z,13E)-3OH(5S,6R,15S)); PA(20:4(8Z,11Z,14Z,17Z)/20:4(8Z,11Z,14Z,17Z)); PA(20:4(8Z,11Z,14Z,17Z)/20:4(8Z,11Z,14Z,17Z)-2OH(5S,6R)); PA(20:4(8Z,11Z,14Z,17Z)/20:5(5Z,8Z,10E,14Z,17Z)-OH(12)); PA(20:4(8Z,11Z,14Z,17Z)/20:5(5Z,8Z,11Z,14Z,16E)-OH(18)); PA(20:4(8Z,11Z,14Z,17Z)/20:5(5Z,8Z,11Z,14Z,16E)-OH(18R)); PA(20:4(8Z,11Z,14Z,17Z)/20:5(5Z,8Z,11Z,14Z,17Z)); PA(20:4(8Z,11Z,14Z,17Z)/20:5(6E,8Z,11Z,14Z,17Z)-OH(5)); PA(20:4(8Z,11Z,14Z,17Z)/20:5(7Z,9Z,11E,13E,17Z)-3OH(5,6,15)); PA(20:4(8Z,11Z,14Z,17Z)/22:0); PA(20:4(8Z,11Z,14Z,17Z)/22:1(13Z)); PA(20:4(8Z,11Z,14Z,17Z)/22:2(13Z,16Z)); PA(20:4(8Z,11Z,14Z,17Z)/22:4(7Z,10Z,13Z,16Z)); PA(20:4(8Z,11Z,14Z,17Z)/22:5(4Z,7Z,10Z,13Z,16Z)); PA(20:4(8Z,11Z,14Z,17Z)/22:5(4Z,7Z,10Z,13Z,19Z)-O(16,17)); PA(20:4(8Z,11Z,14Z,17Z)/22:5(7Z,10Z,13Z,16Z,19Z)); PA(20:4(8Z,11Z,14Z,17Z)/22:6(4Z,7Z,10Z,12E,16Z,19Z)-OH(14)); PA(20:4(8Z,11Z,14Z,17Z)/22:6(4Z,7Z,10Z,13E,15E,19Z)-OH(17)); PA(20:4(8Z,11Z,14Z,17Z)/22:6(4Z,7Z,10Z,13Z,16Z,19Z)); PA(20:4(8Z,11Z,14Z,17Z)/22:6(4Z,7Z,11E,13Z,15E,19Z)-2OH(10S,17)); PA(20:4(8Z,11Z,14Z,17Z)/22:6(4Z,8Z,10Z,13Z,16Z,19Z)-OH(7)); PA(20:4(8Z,11Z,14Z,17Z)/22:6(5Z,7Z,10Z,13Z,16Z,19Z)-OH(4)); PA(20:4(8Z,11Z,14Z,17Z)/22:6(5Z,8E,10Z,13Z,15E,19Z)-2OH(7S, 17S)); PA(20:4(8Z,11Z,14Z,17Z)/24:0); PA(20:4(8Z,11Z,14Z,17Z)/24:1(15Z)); PA(20:4(8Z,11Z,14Z,17Z)/5-iso PGF2VI); PA(20:4(8Z,11Z,14Z,17Z)/6 keto-PGF1alpha); PA(20:4(8Z,11Z,14Z,17Z)/LTE4); PA(20:4(8Z,11Z,14Z,17Z)/PGD1); PA(20:4(8Z,11Z,14Z,17Z)/PGD2); PA(20:4(8Z,11Z,14Z,17Z)/PGE1); PA(20:4(8Z,11Z,14Z,17Z)/PGE2); PA(20:4(8Z,11Z,14Z,17Z)/PGF1alpha); PA(20:4(8Z,11Z,14Z,17Z)/PGF2alpha); PA(20:4(8Z,11Z,14Z,17Z)/PGJ2); PA(20:4(8Z,11Z,14Z,17Z)/TXB2); PA(20:5(5Z,8Z,10E,14Z,17Z)-OH(12)/10:0); PA(20:5(5Z,8Z,10E,14Z,17Z)-OH(12)/12:0); PA(20:5(5Z,8Z,10E,14Z,17Z)-OH(12)/13:0); PA(20:5(5Z,8Z,10E,14Z,17Z)-OH(12)/14:0); PA(20:5(5Z,8Z,10E,14Z,17Z)-OH(12)/14:1(9Z)); PA(20:5(5Z,8Z,10E,14Z,17Z)-OH(12)/15:0); PA(20:5(5Z,8Z,10E,14Z,17Z)-OH(12)/16:0); PA(20:5(5Z,8Z,10E,14Z,17Z)-OH(12)/16:1(9Z)); PA(20:5(5Z,8Z,10E,14Z,17Z)-OH(12)/17:0); PA(20:5(5Z,8Z,10E,14Z,17Z)-OH(12)/18:0); PA(20:5(5Z,8Z,10E,14Z,17Z)-OH(12)/18:1(11Z)); PA(20:5(5Z,8Z,10E,14Z,17Z)-OH(12)/18:1(9Z)); PA(20:5(5Z,8Z,10E,14Z,17Z)-OH(12)/18:2(9Z,11Z)); PA(20:5(5Z,8Z,10E,14Z,17Z)-OH(12)/18:2(9Z,12Z)); PA(20:5(5Z,8Z,10E,14Z,17Z)-OH(12)/18:3(6Z,9Z,12Z)); PA(20:5(5Z,8Z,10E,14Z,17Z)-OH(12)/18:3(9Z,12Z,15Z)); PA(20:5(5Z,8Z,10E,14Z,17Z)-OH(12)/18:4(6Z,9Z,12Z,15Z)); PA(20:5(5Z,8Z,10E,14Z,17Z)-OH(12)/19:0); PA(20:5(5Z,8Z,10E,14Z,17Z)-OH(12)/19:2(10Z,13Z)); PA(20:5(5Z,8Z,10E,14Z,17Z)-OH(12)/20:0); PA(20:5(5Z,8Z,10E,14Z,17Z)-OH(12)/20:1(11Z)); PA(20:5(5Z,8Z,10E,14Z,17Z)-OH(12)/20:2(11Z,14Z)); PA(20:5(5Z,8Z,10E,14Z,17Z)-OH(12)/20:3(5Z,8Z,11Z)); PA(20:5(5Z,8Z,10E,14Z,17Z)-OH(12)/20:3(8Z,11Z,14Z)); PA(20:5(5Z,8Z,10E,14Z,17Z)-OH(12)/20:4(5Z,8Z,11Z,14Z)); PA(20:5(5Z,8Z,10E,14Z,17Z)-OH(12)/20:4(8Z,11Z,14Z,17Z)); PA(20:5(5Z,8Z,10E,14Z,17Z)-OH(12)/20:5(5Z,8Z,11Z,14Z,17Z)); PA(20:5(5Z,8Z,10E,14Z,17Z)-OH(12)/21:0); PA(20:5(5Z,8Z,10E,14Z,17Z)-OH(12)/22:0); PA(20:5(5Z,8Z,10E,14Z,17Z)-OH(12)/22:1(13Z)); PA(20:5(5Z,8Z,10E,14Z,17Z)-OH(12)/22:2(13Z,16Z)); PA(20:5(5Z,8Z,10E,14Z,17Z)-OH(12)/22:4(7Z,10Z,13Z,16Z)); PA(20:5(5Z,8Z,10E,14Z,17Z)-OH(12)/22:5(4Z,7Z,10Z,13Z,16Z)); PA(20:5(5Z,8Z,10E,14Z,17Z)-OH(12)/22:5(7Z,10Z,13Z,16Z,19Z)); PA(20:5(5Z,8Z,10E,14Z,17Z)-OH(12)/22:6(4Z,7Z,10Z,13Z,16Z,19Z)); PA(20:5(5Z,8Z,10E,14Z,17Z)-OH(12)/24:0); PA(20:5(5Z,8Z,10E,14Z,17Z)-OH(12)/24:1(15Z)); PA(20:5(5Z,8Z,10E,14Z,17Z)-OH(12)/2:0); PA(20:5(5Z,8Z,10E,14Z,17Z)-OH(12)/8:0); PA(20:5(5Z,8Z,10E,14Z,17Z)-OH(12)/a-13:0); PA(20:5(5Z,8Z,10E,14Z,17Z)-OH(12)/a-15:0); PA(20:5(5Z,8Z,10E,14Z,17Z)-OH(12)/a-17:0); PA(20:5(5Z,8Z,10E,14Z,17Z)-OH(12)/a-21:0); PA(20:5(5Z,8Z,10E,14Z,17Z)-OH(12)/a-25:0); PA(20:5(5Z,8Z,10E,14Z,17Z)-OH(12)/i-12:0); PA(20:5(5Z,8Z,10E,14Z,17Z)-OH(12)/i-13:0); PA(20:5(5Z,8Z,10E,14Z,17Z)-OH(12)/i-14:0); PA(20:5(5Z,8Z,10E,14Z,17Z)-OH(12)/i-15:0); PA(20:5(5Z,8Z,10E,14Z,17Z)-OH(12)/i-16:0); PA(20:5(5Z,8Z,10E,14Z,17Z)-OH(12)/i-17:0); PA(20:5(5Z,8Z,10E,14Z,17Z)-OH(12)/i-18:0); PA(20:5(5Z,8Z,10E,14Z,17Z)-OH(12)/i-19:0); PA(20:5(5Z,8Z,10E,14Z,17Z)-OH(12)/i-20:0); PA(20:5(5Z,8Z,10E,14Z,17Z)-OH(12)/i-21:0); PA(20:5(5Z,8Z,10E,14Z,17Z)-OH(12)/i-22:0); PA(20:5(5Z,8Z,10E,14Z,17Z)-OH(12)/i-24:0); PA(20:5(5Z,8Z,10E,14Z,17Z)-OH(12)/P-16:0); PA(20:5(5Z,8Z,11Z,14Z,16E)-OH(18)/10:0); PA(20:5(5Z,8Z,11Z,14Z,16E)-OH(18)/12:0); PA(20:5(5Z,8Z,11Z,14Z,16E)-OH(18)/13:0); PA(20:5(5Z,8Z,11Z,14Z,16E)-OH(18)/14:0); PA(20:5(5Z,8Z,11Z,14Z,16E)-OH(18)/14:1(9Z)); PA(20:5(5Z,8Z,11Z,14Z,16E)-OH(18)/15:0); PA(20:5(5Z,8Z,11Z,14Z,16E)-OH(18)/16:0); PA(20:5(5Z,8Z,11Z,14Z,16E)-OH(18)/16:1(9Z)); PA(20:5(5Z,8Z,11Z,14Z,16E)-OH(18)/17:0); PA(20:5(5Z,8Z,11Z,14Z,16E)-OH(18)/18:0); PA(20:5(5Z,8Z,11Z,14Z,16E)-OH(18)/18:1(11Z)); PA(20:5(5Z,8Z,11Z,14Z,16E)-OH(18)/18:1(9Z)); PA(20:5(5Z,8Z,11Z,14Z,16E)-OH(18)/18:2(9Z,11Z)); PA(20:5(5Z,8Z,11Z,14Z,16E)-OH(18)/18:2(9Z,12Z)); PA(20:5(5Z,8Z,11Z,14Z,16E)-OH(18)/18:3(6Z,9Z,12Z)); PA(20:5(5Z,8Z,11Z,14Z,16E)-OH(18)/18:3(9Z,12Z,15Z)); PA(20:5(5Z,8Z,11Z,14Z,16E)-OH(18)/18:4(6Z,9Z,12Z,15Z)); PA(20:5(5Z,8Z,11Z,14Z,16E)-OH(18)/19:0); PA(20:5(5Z,8Z,11Z,14Z,16E)-OH(18)/19:2(10Z,13Z)); PA(20:5(5Z,8Z,11Z,14Z,16E)-OH(18)/20:0); PA(20:5(5Z,8Z,11Z,14Z,16E)-OH(18)/20:1(11Z)); PA(20:5(5Z,8Z,11Z,14Z,16E)-OH(18)/20:2(11Z,14Z)); PA(20:5(5Z,8Z,11Z,14Z,16E)-OH(18)/20:3(5Z,8Z,11Z)); PA(20:5(5Z,8Z,11Z,14Z,16E)-OH(18)/20:3(8Z,11Z,14Z)); PA(20:5(5Z,8Z,11Z,14Z,16E)-OH(18)/20:4(5Z,8Z,11Z,14Z)); PA(20:5(5Z,8Z,11Z,14Z,16E)-OH(18)/20:4(8Z,11Z,14Z,17Z)); PA(20:5(5Z,8Z,11Z,14Z,16E)-OH(18)/20:5(5Z,8Z,11Z,14Z,17Z)); PA(20:5(5Z,8Z,11Z,14Z,16E)-OH(18)/21:0); PA(20:5(5Z,8Z,11Z,14Z,16E)-OH(18)/22:0); PA(20:5(5Z,8Z,11Z,14Z,16E)-OH(18)/22:1(13Z)); PA(20:5(5Z,8Z,11Z,14Z,16E)-OH(18)/22:2(13Z,16Z)); PA(20:5(5Z,8Z,11Z,14Z,16E)-OH(18)/22:4(7Z,10Z,13Z,16Z)); PA(20:5(5Z,8Z,11Z,14Z,16E)-OH(18)/22:5(4Z,7Z,10Z,13Z,16Z)); PA(20:5(5Z,8Z,11Z,14Z,16E)-OH(18)/22:5(7Z,10Z,13Z,16Z,19Z)); PA(20:5(5Z,8Z,11Z,14Z,16E)-OH(18)/22:6(4Z,7Z,10Z,13Z,16Z,19Z)); PA(20:5(5Z,8Z,11Z,14Z,16E)-OH(18)/24:0); PA(20:5(5Z,8Z,11Z,14Z,16E)-OH(18)/24:1(15Z)); PA(20:5(5Z,8Z,11Z,14Z,16E)-OH(18)/2:0); PA(20:5(5Z,8Z,11Z,14Z,16E)-OH(18)/8:0); PA(20:5(5Z,8Z,11Z,14Z,16E)-OH(18)/a-13:0); PA(20:5(5Z,8Z,11Z,14Z,16E)-OH(18)/a-15:0); PA(20:5(5Z,8Z,11Z,14Z,16E)-OH(18)/a-17:0); PA(20:5(5Z,8Z,11Z,14Z,16E)-OH(18)/a-21:0); PA(20:5(5Z,8Z,11Z,14Z,16E)-OH(18)/a-25:0); PA(20:5(5Z,8Z,11Z,14Z,16E)-OH(18)/i-12:0); PA(20:5(5Z,8Z,11Z,14Z,16E)-OH(18)/i-13:0); PA(20:5(5Z,8Z,11Z,14Z,16E)-OH(18)/i-14:0); PA(20:5(5Z,8Z,11Z,14Z,16E)-OH(18)/i-15:0); PA(20:5(5Z,8Z,11Z,14Z,16E)-OH(18)/i-16:0); PA(20:5(5Z,8Z,11Z,14Z,16E)-OH(18)/i-17:0); PA(20:5(5Z,8Z,11Z,14Z,16E)-OH(18)/i-18:0); PA(20:5(5Z,8Z,11Z,14Z,16E)-OH(18)/i-19:0); PA(20:5(5Z,8Z,11Z,14Z,16E)-OH(18)/i-20:0); PA(20:5(5Z,8Z,11Z,14Z,16E)-OH(18)/i-21:0); PA(20:5(5Z,8Z,11Z,14Z,16E)-OH(18)/i-22:0); PA(20:5(5Z,8Z,11Z,14Z,16E)-OH(18)/i-24:0); PA(20:5(5Z,8Z,11Z,14Z,16E)-OH(18)/P-16:0); PA(20:5(5Z,8Z,11Z,14Z,16E)-OH(18R)/10:0); PA(20:5(5Z,8Z,11Z,14Z,16E)-OH(18R)/12:0); PA(20:5(5Z,8Z,11Z,14Z,16E)-OH(18R)/13:0); PA(20:5(5Z,8Z,11Z,14Z,16E)-OH(18R)/14:0); PA(20:5(5Z,8Z,11Z,14Z,16E)-OH(18R)/14:1(9Z)); PA(20:5(5Z,8Z,11Z,14Z,16E)-OH(18R)/15:0)